One subsystem of NT5038 (franciscozorrilla/melanie_screen_GEMs), a genome-scale metabolic model of an organism or community that the file does not name: 6 reactions and 1 gene.
The model file names no subsystems; reactions are grouped by the subsystem or pathway that their identifiers have in BiGG, VMH, KEGG or MetaCyc, so a group may be only a fragment of its pathway.

reaction | equation | compartment | EC | gene rule | PMID
Benzoylsuccinyl-CoA thiolase | CoA + 4 H+ + O-Succinylbenzoyl-CoA <=> Succinyl-CoA + Benzoyl-CoA | cytosol | - | - | -
Succinyl:benzoate CoA transferase | 4 H+ + Succinyl-CoA + Benzoate <=> Succinate + Benzoyl-CoA | cytosol | - | - | -
Benzaldehyde dehydrogenase | H2O + NAD+ + Benzaldehyde => 2 H+ + NADH + Benzoate | cytosol | 1.2.1.29 | NZ_LR793266_1_680 | -
VNDH 2 | H2O + NAD+ + 4-Hydroxybenzaldehyde => 4-Hydroxybenzoate + 2 H+ + NADH | cytosol | 1.2.1.64 | NZ_LR793266_1_680 | -
4-hydroxybenzoate--coenzyme A ligase | 4-Hydroxybenzoate + ATP + CoA => AMP + Diphosphate + 4 hydroxybenoyl CoA | cytosol | 6.2.1.27 | - | -
4-hydroxybenzoylCoA reducatse | 6 H+ + 4 hydroxybenoyl CoA + Ferredoxin (reduced form 4:2) => H2O + Benzoyl-CoA + Ferredoxin (oxidized form 4:2) | cytosol | - | - | -

Subsystem: Aromatic Compound degradation